Gut microbiome atlas model msp_1028c: Fructose and mannose metabolism
Organism: Prevotella intermedia (metagenomic species pangenome msp_1028c)
4 reactions.
The model file names no subsystems; reactions are grouped by the subsystem or pathway that their identifiers have in BiGG, VMH, KEGG or MetaCyc, so a group may be only a fragment of its pathway.

- D-mannose-6-phosphate <=> D-Mannose1-phosphate in the cytosol. D-Mannose 6-phosphate 1,6-phosphomutase (EC 5.4.2.8), no gene assigned.
- GTP + D-Mannose1-phosphate <=> PPi + GDP-mannose in the cytosol. GTP:alpha-D-mannose-1-phosphate guanylyltransferase (EC 2.7.7.13), no gene assigned.
- D-fructose-1-phosphate => Glycerone-phosphate + D-Glyceraldehyde in the cytosol. D-Fructose 1-phosphate D-glyceraldehyde-3-phosphate-lyase (EC 4.1.2.13), no gene assigned.
- NADPH + H+ + GDP-4-dehydro-D-rhamnose => NADP + GDP-L-fucose in the cytosol. GDP-L-fucose:NADP+ 4-oxidoreductase (3,5-epimerizing) (EC 1.1.1.271), no gene assigned.